Cardiolipin Biosynthesis CL(14:1(11Z)/14:1(9Z)/18:1(9Z)/26:1(9Z)) (PW009662)

Organism: Saccharomyces cerevisiae S288C
Source: YMDB

Proteins
Probable 1-acyl-sn-glycerol-3-phosphate acyltransferase (SLC1, YDL052C, P33333); Glycerol-3-phosphate O-acyltransferase 1 (GPT1, YBL011W, P32784); Glycerol-3-phosphate O-acyltransferase 2 (GPT2, YKR067W, P36148); Lysophospholipid acyltransferase (ALE1, YOR175C, Q08548); CDP-diacylglycerol--glycerol-3-phosphate 3-phosphatidyltransferase (PGS1, YCL004W, P25578); Phosphatidate cytidylyltransferase (CDS1, YBR029C, P38221); Cardiolipin synthase (CRD1, YDL142C, Q07560); Lipase 5 (TGL5, YOR081C, Q12043); Lipase 4 (TGL4, YKR089C, P36165); Phosphatidylglycerophosphatase GEP4, mitochondrial (GEP4, YHR100C, P38812); Taz1p (N1NWI7); Cld1p (N1P9W4); Mitochondrial distribution and morphology protein 35 (MDM35, YKL053C-A, O60200); Mitochondrial distribution and morphology protein 10 (MDM10, YAL010C, P18409); Maintenance of mitochondrial morphology protein 1 (MMM1, YLL006W, P41800); Mitochondrial distribution and morphology protein 34 (MDM34, YGL219C, P53083); Phosphatidate cytidylyltransferase, mitochondrial (TAM41, YGR046W, P53230); Protein UPS1, mitochondrial (UPS1, YLR193C, Q05776); Lysophosphatidic acid:oleoyl-CoA acyltransferase 1 (LOA1, YPR139C, Q06508); Mitochondrial distribution and morphology protein 12 (MDM12, YOL009C, Q92328)

Metabolites
Coenzyme A; Glycerol 3-phosphate; Pyrophosphate; LPA(16:0/0:0); Cytidine triphosphate; Palmityl-CoA; Dihydroxyacetone phosphate; Cytidine monophosphate; NADPH; NADP; hexadec-2-enoyl-CoA; palmitoyl-CoA; hydron; water; phosphate; PA(16:0/16:1(9Z)); CL(14:1(11Z)/14:1(9Z)/18:1(9Z)/26:1(9Z)); 1-MLCL(0:0/16:0/16:0/16:0); 2-MLCL(16:0/16:0/16:0/0:0); CDP-DG(14:1(11Z)/14:1(9Z)); CDP-DG(18:1(9Z)/26:1(9Z)); PA(14:1(11Z)/14:1(9Z)); PGP(16:0/16:0); PG(16:0/16:0); Glycerone phosphate

Reactions of these enzymes among the pathway's metabolites
1. PA(14:1(11Z)/14:1(9Z)) + Hydrogen Ion + Cytidine triphosphate => Pyrophosphate + CDP-DG(14:1(11Z)/14:1(9Z)); enzyme: Phosphatidate cytidylyltransferase (CDS1), Phosphatidate cytidylyltransferase, mitochondrial (TAM41)
2. CDP-DG(14:1(11Z)/14:1(9Z)) + Glycerol 3-phosphate => PGP(16:0/16:0) + Hydrogen Ion + Cytidine monophosphate; enzyme: CDP-diacylglycerol--glycerol-3-phosphate 3-phosphatidyltransferase (PGS1)
3. PGP(16:0/16:0) + water => phosphate + PG(16:0/16:0); enzyme: Phosphatidylglycerophosphatase GEP4, mitochondrial (GEP4)
4. PG(16:0/16:0) + CDP-DG(18:1(9Z)/26:1(9Z)) => Cytidine monophosphate + Hydrogen Ion + CL(14:1(11Z)/14:1(9Z)/18:1(9Z)/26:1(9Z)); enzyme: Cardiolipin synthase (CRD1)
5. CL(14:1(11Z)/14:1(9Z)/18:1(9Z)/26:1(9Z)) => 1-MLCL(0:0/16:0/16:0/16:0); enzyme: Cld1p (N1P9W4)
6. 2-MLCL(16:0/16:0/16:0/0:0) => CL(14:1(11Z)/14:1(9Z)/18:1(9Z)/26:1(9Z)); enzyme: Taz1p (N1NWI7)